Cardiolipin Biosynthesis CL(18:2(9Z,12Z)/18:1(11Z)/22:6(4Z,7Z,10Z,13Z,16Z,19Z)/18:2(9Z,12Z)) (SMP0079560, PW080576)

Organism: Bos taurus
Category: Metabolic

Description
Cardiolipin (CL) is an important component of the inner mitochondrial membrane where it constitutes about 20% of the total lipid composition. It is essential for the optimal function of numerous enzymes that are involved in mitochondrial energy metabolism. (Wikipedia) Cardiolipin biosynthesis occurs mainly in the mitochondria, but there also exists an alternative synthesis route for CDP-diacylglycerol that takes place in the endoplasmic reticulum. This second route may supplement this pathway. All membrane-localized enzymes are coloured dark green in the image. First, dihydroxyacetone phosphate (or glycerone phosphate) from glycolysis is used by the cytosolic enzyme glycerol-3-phosphate dehydrogenase [NAD(+)] to synthesize sn-glycerol 3-phosphate. Second, the mitochondrial outer membrane enzyme glycerol-3-phosphate acyltransferase esterifies an acyl-group to the sn-1 position of sn-glycerol 3-phosphate to form 1-acyl-sn-glycerol 3-phosphate (lysophosphatidic acid or LPA). Third, the enzyme 1-acyl-sn-glycerol-3-phosphate acyltransferase converts LPA into phosphatidic acid (PA or 1,2-diacyl-sn-glycerol 3-phosphate) by esterifying an acyl-group to the sn-2 position of the glycerol backbone. PA is then transferred to the inner mitochondrial membrane to continue cardiolipin synthesis. Fourth, magnesium-dependent phosphatidate cytidylyltransferase catalyzes the conversion of PA into CDP-diacylglycerol. Fifth, CDP-diacylglycerol--glycerol-3-phosphate 3-phosphatidyltransferase synthesizes phosphatidylglycerophosphate (PGP). Sixth, phosphatidylglycerophosphatase and protein-tyrosine phosphatase dephosphorylates PGP to form phosphatidylglycerol (PG). Last, cardiolipin synthase catalyzes the synthesis of cardiolipin by transferring a phosphatidyl group from a second CDP-diacylglycerol to PG. It requires a divalent metal cation cofactor.

Proteins
Glycerol-3-phosphate dehydrogenase [NAD(+)], cytoplasmic (GPD1, Q5EA88); Phosphatidate cytidylyltransferase 2 (CDS2, A0JNC1); Dihydroxyacetone phosphate acyltransferase (GNPAT, A4IF87); CDP-diacylglycerol--glycerol-3-phosphate 3-phosphatidyltransferase, mitochondrial (PGS1, Q2KJ28); CRLS1 protein (CRLS1, A5PJS7); Protein tyrosine phosphatase, mitochondrial 1 (PTPMT1, Q2NKZ7); 1-acyl-sn-glycerol-3-phosphate acyltransferase delta (AGPAT4, Q5E9R2)

Metabolites
CDP-DG(18:2(9Z,12Z)/18:1(11Z)); CDP-DG(22:6(4Z,7Z,10Z,13Z,16Z,19Z)/18:2(9Z,12Z)); CL(18:2(9Z,12Z)/18:1(11Z)/22:6(4Z,7Z,10Z,13Z,16Z,19Z)/18:2(9Z,12Z)); Coenzyme A; Cytidine monophosphate; Cytidine triphosphate; Dihydroxyacetone phosphate; Glycerol 3-phosphate; Hydrogen Ion; LPA(18:2(9Z,12Z)/0:0); Linoleoyl-CoA; NAD; NADH; PA(18:2(9Z,12Z)/18:1(11Z)); PG(18:2(9Z,12Z)/18:1(11Z)); PGP(18:2(9Z,12Z)/18:1(11Z)); Phosphate; Pyrophosphate; Water; cis-Vaccenoyl-CoA

Reactions
1. NADH + Dihydroxyacetone phosphate + Hydrogen Ion => NAD + Glycerol 3-phosphate; catalysed by Glycerol-3-phosphate dehydrogenase [NAD(+)], cytoplasmic (GPD1)
2. Linoleoyl-CoA + Glycerol 3-phosphate => Coenzyme A + LPA(18:2(9Z,12Z)/0:0); catalysed by Dihydroxyacetone phosphate acyltransferase (GNPAT)
3. LPA(18:2(9Z,12Z)/0:0) + cis-Vaccenoyl-CoA => Coenzyme A + PA(18:2(9Z,12Z)/18:1(11Z)); catalysed by 1-acyl-sn-glycerol-3-phosphate acyltransferase delta (AGPAT4)
4. Transport: PA(18:2(9Z,12Z)/18:1(11Z)) [Mitochondrial Outer Membrane] => PA(18:2(9Z,12Z)/18:1(11Z)) [Mitochondrial Inner Membrane]
5. Cytidine triphosphate + PA(18:2(9Z,12Z)/18:1(11Z)) => CDP-DG(18:2(9Z,12Z)/18:1(11Z)) + Pyrophosphate; catalysed by Phosphatidate cytidylyltransferase 2 (CDS2); EC 2.7.7.41
6. CDP-DG(18:2(9Z,12Z)/18:1(11Z)) + Glycerol 3-phosphate => Cytidine monophosphate + PGP(18:2(9Z,12Z)/18:1(11Z)); catalysed by CDP-diacylglycerol--glycerol-3-phosphate 3-phosphatidyltransferase, mitochondrial (PGS1); EC 2.7.8.5
7. Water + PGP(18:2(9Z,12Z)/18:1(11Z)) => PG(18:2(9Z,12Z)/18:1(11Z)) + Phosphate; catalysed by Protein tyrosine phosphatase, mitochondrial 1 (PTPMT1)
8. PG(18:2(9Z,12Z)/18:1(11Z)) + CDP-DG(22:6(4Z,7Z,10Z,13Z,16Z,19Z)/18:2(9Z,12Z)) => Cytidine monophosphate + CL(18:2(9Z,12Z)/18:1(11Z)/22:6(4Z,7Z,10Z,13Z,16Z,19Z)/18:2(9Z,12Z)); catalysed by CRLS1 protein (CRLS1)

Linked pathways
Glycolysis via Dihydroxyacetone phosphate